P1_B3 (Mvgnu/glyclact): Other Amino Acid Metabolism
Organism: an organism or community that the file does not name
3 reactions and 3 genes.
The model file names no subsystems; reactions are grouped by the subsystem or pathway that their identifiers have in BiGG, VMH, KEGG or MetaCyc, so a group may be only a fragment of its pathway.

1. Amidase, EC 3.5.1.4
   Acetamide + H2O → Acetate + Ammonium  (cytosol)
   Genes: BBFJKGGH_01107

2. Choline dehydrogenase, EC 1.1.1.1
   Choline + Nicotinamide adenine dinucleotide → Betaine aldehyde + H+ + Nicotinamide adenine dinucleotide - reduced  (cytosol)
   Genes: BBFJKGGH_02153

3. D amino acid oxidase, EC 1.4.3.19, 1.4.3.3
   D-Alanine + H2O + O2 → Hydrogen peroxide + Ammonium + Pyruvate  (cytosol)
   Genes: BBFJKGGH_04899